ecMouseGEM (ecModels, model): Biotin metabolism
Organism: an organism that the file does not name
18 reactions and 4 genes.

- biocytin [nucleus] + H2O [nucleus] + 2.0653e-06 prot_Q8CIF4 [cytosol] => biotin [nucleus] + lysine [nucleus]. (No1), encoded by Btd.
- biocytin [extracellular] + H2O [extracellular] + 2.0653e-06 prot_Q8CIF4 [cytosol] => biotin [extracellular] + lysine [extracellular]. (No1), encoded by Btd.
- m00185c + lysine => apoC-lys + H+ + H2O in the cytosol. MA-R07669, no gene assigned.
- apoC-lys + biotinyl-5-AMP + 5.0505e-05 prot_Q920N2 => AMP + apoC-lys + H+ in the cytosol. (No1), encoded by Hlcs.
- apoC-lys + H2O => m00185c + biocytin in the cytosol. MA-R07671 (EC 3.4.-.-), no gene assigned.
- biocytin + H2O + 2.0653e-06 prot_Q8CIF4 => biotin + lysine in the cytosol. (No1), encoded by Btd.
- ATP + biotin + H+ + 5.0505e-05 prot_Q920N2 => biotinyl-5-AMP + PPi in the cytosol. (No1), encoded by Hlcs.
- apoC-lys + ATP + HCO3- => pmet_MA-R07672 in the cytosol. (arm), encoded by Acaca or Acacb.
- 0.0017921 prot_Q5SWU9 + pmet_MA-R07672 => ADP + carboxybiotin-carboxyl-carrier + H+ + Pi in the cytosol. (No1), encoded by Acaca.
- acetyl-CoA + carboxybiotin-carboxyl-carrier => pmet_MA-R07673 in the cytosol. (arm), encoded by Acaca or Acacb.
- 2.354e-05 prot_Q5SWU9 + pmet_MA-R07673 => apoC-lys + malonyl-CoA in the cytosol. (No1), encoded by Acaca.
- 2.354e-05 prot_E9Q4Z2 + pmet_MA-R07673 => apoC-lys + malonyl-CoA in the cytosol. (No2), encoded by Acacb.
- 0.0017921 prot_E9Q4Z2 + pmet_MA-R07672 => ADP + carboxybiotin-carboxyl-carrier + H+ + Pi in the cytosol. (No2), encoded by Acacb.
- lysine + m00185m => H+ + H2O + apoC-lys in the mitochondria. Apocarboxylase Formation, Mitochondrial, no gene assigned.
- apoC-lys [mitochondria] + biotinyl-5-AMP [mitochondria] + 5.0505e-05 prot_Q920N2 [cytosol] => AMP [mitochondria] + H+ [mitochondria] + apoC-lys [mitochondria]. Holocarboxylase Synthestase (Biotin Protein Ligase), Mitochondrial (No1), encoded by Hlcs.
- H2O + apoC-lys => m00185m + biocytin in the mitochondria. Proteolysis of ApoC-Lys-Biotin, Mitochondrial, no gene assigned.
- H2O [mitochondria] + biocytin [mitochondria] + 2.0653e-06 prot_Q8CIF4 [cytosol] => lysine [mitochondria] + biotin [mitochondria]. Biotinidase (Biotin), Mitochondrial (No1), encoded by Btd.
- ATP [mitochondria] + H+ [mitochondria] + biotin [mitochondria] + 5.0505e-05 prot_Q920N2 [cytosol] => PPi [mitochondria] + biotinyl-5-AMP [mitochondria]. Biotin-[Acetyl Coenzyme A-Carboxylase] Ligase, Mitochondrial (No1), encoded by Hlcs.

Genes: Btd, Hlcs, Acaca, Acacb